Cardiolipin Biosynthesis CL(13:0/i-21:0/23:0/23:0) (SMP0273111)

Organism: Mus musculus
Category: Metabolite Pathway / Metabolic

Summary:
Cardiolipin (CL) is an important component of the inner mitochondrial membrane where it constitutes about 20% of the total lipid composition. It is essential for the optimal function of numerous enzymes that are involved in mitochondrial energy metabolism (Wikipedia). Cardiolipin biosynthesis occurs mainly in the mitochondria, but there also exists an alternative synthesis route for CDP-diacylglycerol that takes place in the endoplasmic reticulum. This second route may supplement this pathway. All membrane-localized enzymes are coloured dark green in the image. First, dihydroxyacetone phosphate (or glycerone phosphate) from glycolysis is used by the cytosolic enzyme glycerol-3-phosphate dehydrogenase [NAD(+)] to synthesize sn-glycerol 3-phosphate. Second, the mitochondrial outer membrane enzyme glycerol-3-phosphate acyltransferase esterifies an acyl-group to the sn-1 position of sn-glycerol 3-phosphate to form 1-acyl-sn-glycerol 3-phosphate (lysophosphatidic acid or LPA). Third, the enzyme 1-acyl-sn-glycerol-3-phosphate acyltransferase converts LPA into phosphatidic acid (PA or 1,2-diacyl-sn-glycerol 3-phosphate) by esterifying an acyl-group to the sn-2 position of the glycerol backbone. PA is then transferred to the inner mitochondrial membrane to continue cardiolipin synthesis. Fourth, magnesium-dependent phosphatidate cytidylyltransferase catalyzes the conversion of PA into CDP-diacylglycerol. Fifth, CDP-diacylglycerol--glycerol-3-phosphate 3-phosphatidyltransferase synthesizes phosphatidylglycerophosphate (PGP). Sixth, phosphatidylglycerophosphatase and protein-tyrosine phosphatase dephosphorylates PGP to form phosphatidylglycerol (PG). Last, cardiolipin synthase catalyzes the synthesis of cardiolipin by transferring a phosphatidyl group from a second CDP-diacylglycerol to PG. It requires a divalent metal cation cofactor.

Reactions among these elements:
1. Dihydroxyacetone phosphate + NADH => Glycerol 3-phosphate + NAD; enzyme: Glycerol-3-phosphate dehydrogenase [NAD(+)], cytoplasmic (Gpd1)

Proteins:
Glycerol-3-phosphate dehydrogenase [NAD(+)], cytoplasmic (Gpd1, P13707); Glycerol-3-phosphate dehydrogenase [NAD(+)], cytoplasmic (Gpd1, Q5DTS5); 1-Acyl-sn-glycerol-3-phosphate acyltransferase epsilon (Agpat5, Q9D1E8); 1-acyl-sn-glycerol-3-phosphate acyltransferase epsilon (Agpat5, Q8CGN6); Phosphatidate cytidylyltransferase 2 (Cds2, Q99L43); Phosphatidate cytidylyltransferase 2 (Cds2, Q6NSU1); CDP-diacylglycerol--glycerol-3-phosphate 3-phosphatidyltransferase, mitochondrial (Pgs1, Q8BHF7); CDP-diacylglycerol--glycerol-3-phosphate 3-phosphatidyltransferase, mitochondrial (Pgs1, Q8R4R7); Phosphatidylglycerophosphatase and protein-tyrosine phosphatase 1 (Ptpmt1, Q66GT5); Phosphatidylglycerophosphatase and protein-tyrosine phosphatase 1 (Ptpmt1, Q9D622); Glycerol-3-phosphate acyltransferase

Genes in the diagram:
Gpam

Metabolites:
Coenzyme A; Cytidine monophosphate; Cytidine triphosphate; Dihydroxyacetone phosphate; Glycerol 3-phosphate; Hydrogen Ion; Isoheneicosanoyl-CoA; NAD; NADH; PG(16:0/16:0); Phosphate; Pyrophosphate; Tridecanoyl-CoA; Water

References:
PMID 3027100, PMID 3755721, PMID 3015943, PMID 1721057, PMID 16682971, PMID 16141072